fluoroacetate and fluorothreonine biosynthesis in an organism or community that the file does not name
Subsystem of E_rectale_ATCC33656 (cumbof/muODE), a genome-scale metabolic model of an organism or community that the file does not name. It holds 11 reactions and 1 gene.

reaction | equation | compartment | EC | gene rule | PMID
Adenosine:phosphate alpha-D-ribosyltransferase | Phosphate + Adenosine <=> Adenine + Ribose 1-phosphate | cytosol | 2.4.2.1 | NC_012781_1_262 | -
Deoxyadenosine:orthophosphate ribosyltransferase | Phosphate + Deoxyadenosine <=> Adenine + deoxyribose-1-phosphate | cytosol | 2.4.2.1 | NC_012781_1_262 | -
Deoxyguanosine:orthophosphate ribosyltransferase | Phosphate + Deoxyguanosine <=> Guanine + deoxyribose-1-phosphate | cytosol | 2.4.2.1 | NC_012781_1_262 | -
guanosine:phosphate alpha-D-ribosyltransferase | Phosphate + Guanosine <=> Ribose 1-phosphate + Guanine | cytosol | 2.4.2.1 | NC_012781_1_262 | -
inosine:phosphate alpha-D-ribosyltransferase | Phosphate + Inosine <=> Ribose 1-phosphate + HYXN | cytosol | 2.4.2.1 | NC_012781_1_262 | -
Deoxyinosine:orthophosphate ribosyltransferase | Phosphate + Deoxyinosine <=> HYXN + deoxyribose-1-phosphate | cytosol | 2.4.2.1 | NC_012781_1_262 | -
deoxyuridine:orthophosphate 2-deoxy-D-ribosyltransferase | Phosphate + Deoxyuridine <=> Uracil + deoxyribose-1-phosphate | cytosol | 2.4.2.1 | NC_012781_1_262 | -
purine-nucleoside:phosphate ribosyltransferase | Phosphate + Nebularine <=> Ribose 1-phosphate + Purine | cytosol | 2.4.2.1 | NC_012781_1_262 | -
N-Ribosylnicotinamide:orthophosphate ribosyltransferase | Phosphate + N-Ribosylnicotinamide => H+ + Ribose 1-phosphate + Nicotinamide | cytosol | 2.4.2.1 | NC_012781_1_262 | -
Nicotinate D-ribonucleoside:orthophosphate ribosyltransferase | Phosphate + Nicotinate D-ribonucleoside => H+ + Ribose 1-phosphate + Niacin | cytosol | 2.4.2.1 | NC_012781_1_262 | -
Xanthosine:orthophosphate ribosyltransferase | Phosphate + Xanthosine => Ribose 1-phosphate + XAN | cytosol | 2.4.2.1 | NC_012781_1_262 | -